One subsystem of reduced_model_S28 (LewisLabUCSD/iCHO3K), a genome-scale metabolic model of an organism or community that the file does not name: 9 reactions and 21 genes.

1. Fatty acid omega-hydroxylase
   H+ + o2 + NADPH + dodecanoate (n-c12:0) → h2o + NADP+ + omega hydroxy dodecanoate (n-c12:0)  (cytosol)
   Genes: (LOC100767149 or LOC100767921 or LOC100768211 or LOC100768783 or LOC100769255 or LOC100755384 or LOC100773614 or LOC100750743) and Por

2. Fatty acid omega-hydroxylase
   H+ + o2 + NADPH + tetradecanoate (n-c14:0) → h2o + NADP+ + omega hydroxy tetradecanoate (n-c14:0)  (cytosol)
   Genes: LOC100767149 or LOC100767921 or LOC100768211 or LOC100768783 or LOC100750743

3. Fatty acid omega-hydroxylase, EC 1.14.13.
   H+ + o2 + NADPH + hexadecanoate (n-c16:0) → h2o + NADP+ + omega hydroxy hexadecanoate (n-c16:0)  (cytosol)
   Genes: LOC100767149 or LOC100767921 or LOC100768211 or LOC100768783 or LOC100750743

4. cytochrome P450 2A6
   H+ + o2 + NADPH + coumarin; 2h-1-benzopyran-2-one → h2o + NADP+ + umbelliferone; 7-hydroxy-2h-1-benzopyran-2-one  (cytosol)
   Genes: Cyp2a17 or LOC100772358

5. cytochrome P450 2C18
   H+ + 0.5 o2 + NADPH + antipyrene c → NADP+ + dmantipyrine c + methanol  (cytosol)
   Genes: (LOC100754462 or LOC100755851 or LOC100753681 or LOC100750508 or LOC100771066 or LOC100765891) and Por

6. cytochrome P450 2C9
   H+ + o2 + NADPH + tolbutamide c → h2o + NADP+ + 4mtolbutamide c  (cytosol)
   Genes: LOC100754177

7. cytochrome P450 2D6
   H+ + o2 + NADPH + debrisoquine c → h2o + NADP+ + 4hdebrisoquine c  (cytosol)
   Genes: LOC100750508 or LOC100771066 or LOC100751269

8. cytochrome P450 2F1
   H+ + o2 + NADPH + naphthalene → h2o + NADP+ + naphthalene epoxide  (cytosol)
   Genes: LOC100771787

9. cytochrome p450 4F12/4F2
   o2 + H+ + NADPH + ebastine c → h2o + NADP+ + hydroxylated ebastine  (endoplasmic reticulum)
   Genes: LOC100766524

Subsystem: CYTOCHROME METABOLISM